Fructose and mannose metabolism in Streptococcus pneumoniae ST556
Subsystem of AGORA2 Streptococcus pneumoniae ST556, a genome-scale metabolic model of Streptococcus pneumoniae ST556, version 2.01. It holds 7 reactions and 7 genes.

1. D-Fructose 1-Phosphate D-Glyceraldehyde-3-Phosphate-Lyase, EC 4.1.2.13
   D-Fructose 1-phosphate ⇌ Dihydroxyacetone phosphate + D-Glyceraldehyde  (cytosol)
   Genes: MYY_RS03365
   Rhea 30854; KEGG R02568; MetaNetX MNXR99460

2. L-fuculose 1-phosphate aldolase, EC 4.1.2.17
   L-Fuculose 1-phosphate ⇌ Dihydroxyacetone phosphate + (S)-lactaldehyde  (cytosol)
   Genes: MYY_RS10995
   MetaNetX MNXR82812

3. L-fucose isomerase, EC 5.3.1.25
   L-fucose ⇌ L-fuculose  (cytosol)
   Genes: MYY_RS10955
   MetaNetX MNXR2192

4. L-fuculokinase, EC 2.7.1.51
   ATP + L-fuculose → ADP + L-Fuculose 1-phosphate + proton  (cytosol)
   Genes: MYY_RS11000
   MetaNetX MNXR2193

5. Hexokinase (D-Fructose:ATP), EC 2.7.1.1, 2.7.1.4
   ATP + D-Fructose → ADP + D-Fructose 6-phosphate + proton  (cytosol)
   Genes: MYY_RS08465
   KEGG R00867; MetaNetX MNXR100614

6. Mannose-6-Phosphate Isomerase, EC 5.3.1.8
   D-Mannose 6-phosphate ⇌ D-Fructose 6-phosphate  (cytosol)
   Genes: MYY_RS03960
   KEGG R01819; MetaNetX MNXR101382

7. Alpha-galactosidase (EC 3.2.1.22)
   Water + mannotriose (beta-1,4) ⇌ D-Galactose + Melibiose  (cytosol)
   Genes: MYY_RS09265
   MetaNetX MNXR79744